Cardiolipin Biosynthesis CL(11:0/a-13:0/i-18:0/21:0) (SMP0186046)

Organism: Homo sapiens
Category: Metabolite Pathway / Metabolic

Description
Cardiolipin (CL) is an important component of the inner mitochondrial membrane where it constitutes about 20% of the total lipid composition. It is essential for the optimal function of numerous enzymes that are involved in mitochondrial energy metabolism (Wikipedia). Cardiolipin biosynthesis occurs mainly in the mitochondria, but there also exists an alternative synthesis route for CDP-diacylglycerol that takes place in the endoplasmic reticulum. This second route may supplement this pathway. All membrane-localized enzymes are coloured dark green in the image. First, dihydroxyacetone phosphate (or glycerone phosphate) from glycolysis is used by the cytosolic enzyme glycerol-3-phosphate dehydrogenase [NAD(+)] to synthesize sn-glycerol 3-phosphate. Second, the mitochondrial outer membrane enzyme glycerol-3-phosphate acyltransferase esterifies an acyl-group to the sn-1 position of sn-glycerol 3-phosphate to form 1-acyl-sn-glycerol 3-phosphate (lysophosphatidic acid or LPA). Third, the enzyme 1-acyl-sn-glycerol-3-phosphate acyltransferase converts LPA into phosphatidic acid (PA or 1,2-diacyl-sn-glycerol 3-phosphate) by esterifying an acyl-group to the sn-2 position of the glycerol backbone. PA is then transferred to the inner mitochondrial membrane to continue cardiolipin synthesis. Fourth, magnesium-dependent phosphatidate cytidylyltransferase catalyzes the conversion of PA into CDP-diacylglycerol. Fifth, CDP-diacylglycerol--glycerol-3-phosphate 3-phosphatidyltransferase synthesizes phosphatidylglycerophosphate (PGP). Sixth, phosphatidylglycerophosphatase and protein-tyrosine phosphatase dephosphorylates PGP to form phosphatidylglycerol (PG). Last, cardiolipin synthase catalyzes the synthesis of cardiolipin by transferring a phosphatidyl group from a second CDP-diacylglycerol to PG. It requires a divalent metal cation cofactor.

References
PMID 16678169, PMID 21173190, PMID 22409430, PMID 18238778, PMID 16460752, PMID 24549054, PMID 7772607, PMID 14702039, PMID 17974005